Organism: Mus musculus
Category: Metabolic
Propagated by homology from PW038416

Summary
A triglyceride (TG, triacylglycerol, TAG, or triacylglyceride) is an ester derived from glycerol and three fatty acids. Triglycerides are the main constituents of body fat in humans and other animals, as well as vegetable fat. They are also present in the blood to enable the bidirectional transference of adipose fat and blood glucose from the liver, and are a major component of human skin oils (Wikipedia). De novo biosynthesis of triglycerides is also known as the phosphatidic acid pathway, and it is mainly associated with the liver and adipose tissue. All membrane-localized enzymes are coloured dark green in the image. First, dihydroxyacetone phosphate (or glycerone phosphate) from glycolysis is used by the cytosolic enzyme glycerol-3-phosphate dehydrogenase [NAD(+)] to synthesize sn-glycerol 3-phosphate. Second, the mitochondrial outer membrane enzyme glycerol-3-phosphate acyltransferase esterifies an acyl-group to the sn-1 position of sn-glycerol 3-phosphate to form 1-acyl-sn-glycerol 3-phosphate (lysophosphatidic acid or LPA). The next three steps are localized to the endoplasmic reticulum membrane. The enzyme 1-acyl-sn-glycerol-3-phosphate acyltransferase converts LPA into phosphatidic acid (1,2-diacyl-sn-glycerol 3-phosphate) by esterifying an acyl-group to the sn-2 position of the glycerol backbone. Next, magnesium-dependent phosphatidate phosphatase catalyzes the conversion of phosphatidic acid into diacylglycerol. Last, the enzyme diacylglycerol O-acyltransferase synthesizes triacylglycerol from diacylglycerol and a fatty acyl-CoA.

Reactions
1. NADH + Dihydroxyacetone phosphate + Hydrogen Ion => NAD + Glycerol 3-phosphate; catalysed by Glycerol-3-phosphate dehydrogenase [NAD(+)], cytoplasmic (Gpd1)
2. Octanoyl-CoA + Glycerol 3-phosphate => Coenzyme A + LPA(8:0/0:0); catalysed by Glycerol-3-phosphate acyltransferase 1, mitochondrial (Gpam)
3. Transport: LPA(8:0/0:0) [Mitochondrial Outer Membrane] => LPA(8:0/0:0) [Endoplasmic Reticulum Membrane]
4. LPA(8:0/0:0) + Anteisopentacosanoyl-CoA => Coenzyme A + PA(8:0/a-25:0); catalysed by 1-acyl-sn-glycerol-3-phosphate acyltransferase beta (Agpat2)
5. PA(8:0/a-25:0) + Water => DG(8:0/a-25:0/0:0) + Phosphate; catalysed by Phosphatidate phosphatase LPIN1 (Lpin1)
6. DG(8:0/a-25:0/0:0) + Isoeicosanoyl-CoA => Coenzyme A + TG(8:0/a-25:0/i-20:0); catalysed by Diacylglycerol O-acyltransferase 1 (Dgat1)

Linked pathways
Glycolysis via Dihydroxyacetone phosphate

Proteins
Diacylglycerol O-acyltransferase 1 (Dgat1, Q9Z2A7); Glycerol-3-phosphate acyltransferase 1, mitochondrial (Gpam, Q61586); Phosphatidate phosphatase LPIN1 (Lpin1, Q91ZP3); 1-acyl-sn-glycerol-3-phosphate acyltransferase beta (Agpat2, Q8K3K7); Glycerol-3-phosphate dehydrogenase [NAD(+)], cytoplasmic (Gpd1, P13707)

Metabolites
Anteisopentacosanoyl-CoA; Coenzyme A; DG(8:0/a-25:0/0:0); Dihydroxyacetone phosphate; Glycerol 3-phosphate; Hydrogen Ion; Isoeicosanoyl-CoA; LPA(8:0/0:0); NAD; NADH; Octanoyl-CoA; PA(8:0/a-25:0); Phosphate; TG(8:0/a-25:0/i-20:0); Water

References
PMID 8944226

Pathway: De Novo Triacylglycerol Biosynthesis TG(8:0/a-25:0/i-20:0) (SMP0102973, PW104013)